unknown_taxon_SEED_model (freiburgermsu/CommScores): Alanine, aspartate and glutamate metabolism
Organism: an organism or community that the file does not name
20 reactions and 54 genes.
The model file names no subsystems; reactions are grouped by the subsystem or pathway that their identifiers have in BiGG, VMH, KEGG or MetaCyc, so a group may be only a fragment of its pathway.

reaction | equation | compartment | EC | gene rule | PMID
rxn00113_c0: Carbon dioxide ammonia ligase ADP forming carbamate phosphorylating | H2O + 2 ATP + CO2 + NH3 → 2 ADP + Phosphate + 3 H+ + Carbamoylphosphate | cytosol | 6.3.4.16, 6.3.4.16- | Ecoli_S20_assembly.RAST.CDS.1305 or Ecoli_S20_assembly.RAST.CDS.1305_mRNA | -
rxn00504_c0: S 1 pyrroline 5 carboxylate NADP plus oxidoreductase | 2 H2O + NADP + 1-Pyrroline-5-carboxylate ⇌ NADPH + L-Glutamate + H+ | cytosol | 1.5.1.12 | Ecoli_S20_assembly.RAST.CDS.362 | -
rxn00191_c0: L-Alanine:2-oxoglutarate aminotransferase | 2-Oxoglutarate + L-Alanine ⇌ Pyruvate + L-Glutamate | cytosol | 2.6.1.2 | (Ecoli_S20_assembly.RAST.CDS.1509 or Ecoli_S20_assembly.RAST.CDS.1509_mRNA) or (Ecoli_S20_assembly.RAST.CDS.1602 or Ecoli_S20_assembly.RAST.CDS.1602_mRNA) | -
rxn00555_c0: L glutamine D fructose 6 phosphate isomerase deaminating | L-Glutamine + D-fructose-6-phosphate ⇌ L-Glutamate + D-Glucosamine phosphate | cytosol | 2.6.1.16 | Ecoli_S20_assembly.RAST.CDS.2393 or Ecoli_S20_assembly.RAST.CDS.2393_mRNA | -
rxn01204_c0: 4-Aminobutanoate:2-oxoglutarate aminotransferase | 2-Oxoglutarate + GABA ⇌ L-Glutamate + 4-Oxobutanoate | cytosol | 2.6.1.19 | Ecoli_S20_assembly.RAST.CDS.1428 or Ecoli_S20_assembly.RAST.CDS.1428_mRNA | -
rxn00187_c0: L-Glutamate:ammonia ligase (ADP-forming) | ATP + NH3 + L-Glutamate → ADP + Phosphate + L-Glutamine + H+ | cytosol | 6.3.1.2 | Ecoli_S20_assembly.RAST.CDS.2925 or Ecoli_S20_assembly.RAST.CDS.2925_mRNA | -
rxn00416_c0: L-aspartate:L-glutamine amido-ligase (AMP-forming) | H2O + ATP + L-Aspartate + L-Glutamine → PPi + AMP + L-Glutamate + 2 H+ + L-Asparagine | cytosol | 6.3.5.4 | Ecoli_S20_assembly.RAST.CDS.4018 or Ecoli_S20_assembly.RAST.CDS.4018_mRNA | -
rxn00184_c0: L-Glutamate:NADP+ oxidoreductase (deaminating) | H2O + NADP + L-Glutamate ⇌ NADPH + NH3 + 2-Oxoglutarate + H+ | cytosol | 1.4.1.3, 1.4.1.4 | (Ecoli_S20_assembly.RAST.CDS.158 or Ecoli_S20_assembly.RAST.CDS.158_mRNA) or (Ecoli_S20_assembly.RAST.CDS.2083 or Ecoli_S20_assembly.RAST.CDS.2083_mRNA) or (Ecoli_S20_assembly.RAST.CDS.2084 or Ecoli_S20_assembly.RAST.CDS.2084_mRNA) | -
rxn00260_c0: L-Aspartate:2-oxoglutarate aminotransferase | 2-Oxoglutarate + L-Aspartate ⇌ L-Glutamate + Oxaloacetate | cytosol | 2.6.1.1 | (Ecoli_S20_assembly.RAST.CDS.452 or Ecoli_S20_assembly.RAST.CDS.452_mRNA) or (Ecoli_S20_assembly.RAST.CDS.1175 or Ecoli_S20_assembly.RAST.CDS.1175_mRNA) | -
rxn00194_c0: L glutamate 1 carboxy lyase 4 aminobutanoate forming | L-Glutamate + H+ → CO2 + GABA | cytosol | 4.1.1.15 | Ecoli_S20_assembly.RAST.CDS.3175 or Ecoli_S20_assembly.RAST.CDS.3175_mRNA or Ecoli_S20_assembly.RAST.CDS.3314 or Ecoli_S20_assembly.RAST.CDS.3314_mRNA | -
rxn00085_c0: L-Glutamate:NADP+ oxidoreductase (transaminating) | NADP + 2 L-Glutamate ⇌ NADPH + 2-Oxoglutarate + L-Glutamine + H+ | cytosol | 1.4.1.13 | (Ecoli_S20_assembly.RAST.CDS.2083 or Ecoli_S20_assembly.RAST.CDS.2083_mRNA) and (Ecoli_S20_assembly.RAST.CDS.2084 or Ecoli_S20_assembly.RAST.CDS.2084_mRNA) | -
rxn00189_c0: L-Glutamine amidohydrolase | H2O + L-Glutamine → NH3 + L-Glutamate | cytosol | 3.5.1.2, 3.5.1.38, 6.3.5.4 | (Ecoli_S20_assembly.RAST.CDS.1906 or Ecoli_S20_assembly.RAST.CDS.1906_mRNA) and (Ecoli_S20_assembly.RAST.CDS.1907 or Ecoli_S20_assembly.RAST.CDS.1907_mRNA) and (Ecoli_S20_assembly.RAST.CDS.2807 or Ecoli_S20_assembly.RAST.CDS.2807_mRNA or Ecoli_S20_assembly.RAST.CDS.3282 or Ecoli_S20_assembly.RAST.CDS.3282_mRNA) | -
rxn00342_c0: L-Asparagine amidohydrolase | H2O + L-Asparagine → NH3 + L-Aspartate | cytosol | 3.5.1.1, 3.5.1.38 | (Ecoli_S20_assembly.RAST.CDS.2596 or Ecoli_S20_assembly.RAST.CDS.2596_mRNA) or (Ecoli_S20_assembly.RAST.CDS.152 or Ecoli_S20_assembly.RAST.CDS.152_mRNA) | -
rxn00262_c0: L-Aspartic acid:oxygen oxidoreductase (deaminating) | H2O + O2 + L-Aspartate → NH3 + H2O2 + Oxaloacetate | cytosol | 1.4.3.16, 1.4.3.2 | Ecoli_S20_assembly.RAST.CDS.1883 or Ecoli_S20_assembly.RAST.CDS.1883_mRNA | -
rxn00340_c0: L-Aspartate:ammonia ligase (AMP-forming) | ATP + NH3 + L-Aspartate → PPi + AMP + 2 H+ + L-Asparagine | cytosol | 6.3.1.1, 6.3.5.4 | Ecoli_S20_assembly.RAST.CDS.2408 or Ecoli_S20_assembly.RAST.CDS.2408_mRNA | -
rxn01434_c0: L-Citrulline:L-aspartate ligase (AMP-forming) | ATP + L-Aspartate + Citrulline → PPi + AMP + 2 H+ + L-Argininosuccinate | cytosol | 6.3.4.5 | Ecoli_S20_assembly.RAST.CDS.2123 or Ecoli_S20_assembly.RAST.CDS.2123_mRNA | -
rxn00802_c0: 2 Nomega L argininosuccinate arginine lyase fumarate forming | L-Argininosuccinate ⇌ L-Arginine + Fumarate | cytosol | 4.3.2.1 | Ecoli_S20_assembly.RAST.CDS.2828 or Ecoli_S20_assembly.RAST.CDS.2828_mRNA | -
rxn00347_c0: L-Aspartate ammonia-lyase | L-Aspartate ⇌ NH3 + Fumarate | cytosol | 3.5.1.38, 4.3.1.1 | Ecoli_S20_assembly.RAST.CDS.1081 or Ecoli_S20_assembly.RAST.CDS.1081_mRNA | -
rxn00509_c0: Succinate-semialdehyde:NADP+ oxidoreductase | H2O + NADP + 4-Oxobutanoate → NADPH + Succinate + 2 H+ | cytosol | 1.2.1.16, 1.2.1.79 | Ecoli_S20_assembly.RAST.CDS.1429 or Ecoli_S20_assembly.RAST.CDS.1429_mRNA | -
rxn00508_c0: Succinate-semialdehyde:NAD+ oxidoreductase | H2O + NAD + 4-Oxobutanoate → NADH + Succinate + 2 H+ | cytosol | 1.2.1.16, 1.2.1.24 | Ecoli_S20_assembly.RAST.CDS.3281 | -